A KEGG organism pathway
Organism: Burkholderia ubonensis (Prokaryotes > Bacteria > Betaproteobacteria > Burkholderia) (part 6 of 11)
Projected from a reference pathway through KEGG orthologs, so not all of it need apply to this organism.

[Reaction sequence 92 (genes listed for only part of it)]
3) S-Adenosyl-L-homocysteine <=> L-Homocysteine. S-Adenosyl-L-homocysteine + H2O <=> Adenosine + L-Homocysteine (R00192, EC 3.13.2.1). Catalysed by adenosylhomocysteinase: ahcY (BW23_1484).
4) L-Serine + L-Homocysteine <=> L-Cystathionine. Reaction R01290. No gene is listed for this step.

[Reaction sequence 93 (genes listed for only part of it)]
1) L-Arginine <=> Agmatine. L-Arginine <=> Agmatine + CO2 (R00566, EC 4.1.1.19). Catalysed by arginine decarboxylase: BW23_2454.
2) Agmatine <=> Putrescine. Agmatine + H2O <=> Putrescine + Urea (R01157, EC 3.5.3.11). Catalysed by agmatinase: speB (BW23_489).
3) New starting compound: S-Adenosyl-L-methionine <=> S-Adenosylmethioninamine. Reaction R00178. No gene is listed for this step.
4) S-Adenosylmethioninamine + Putrescine <=> Spermidine. S-Adenosylmethioninamine + Putrescine <=> 5'-Methylthioadenosine + Spermidine (R01920, EC 2.5.1.16). Catalysed by spermidine synthase: BW23_1101, BW23_5883, BW23_5887.

[Reaction sequence 94 (genes listed for only part of it)]
1) Putrescine <=> gamma-L-Glutamylputrescine. Reaction R07414. No gene is listed for this step.
2) gamma-L-Glutamylputrescine <=> gamma-Glutamyl-gamma-aminobutyraldehyde. gamma-L-Glutamylputrescine + H2O + Oxygen <=> gamma-Glutamyl-gamma-aminobutyraldehyde + Ammonia + Hydrogen peroxide (R07415, EC 1.4.3.-). Catalysed by gamma-glutamylputrescine oxidase: BW23_1070, BW23_1884, BW23_3690, BW23_6139.
3) gamma-Glutamyl-gamma-aminobutyraldehyde <=> 4-(L-gamma-Glutamylamino)butanoate. gamma-Glutamyl-gamma-aminobutyraldehyde + NAD+ + H2O <=> 4-(L-gamma-Glutamylamino)butanoate + NADH + H+ (R07417, EC 1.2.1.99). Catalysed by 4-(gamma-glutamylamino)butanal dehydrogenase: BW23_1895. Alternatively: gamma-Glutamyl-gamma-aminobutyraldehyde + NADP+ + H2O <=> 4-(L-gamma-Glutamylamino)butanoate + NADPH + H+ (R07418, EC 1.2.1.99). Catalysed by 4-(gamma-glutamylamino)butanal dehydrogenase: BW23_1895.
4) 4-(L-gamma-Glutamylamino)butanoate <=> 4-Aminobutanoate. Reaction R07419. No gene is listed for this step.

[Reaction sequence 95 (genes listed for only part of it)]
1) Tetrahydrofolate <=> 5,10-Methylenetetrahydrofolate. Reaction R00945 (glyA2, BW23_935), as in step 4 of reaction sequence 22.
2) 5,10-Methylenetetrahydrofolate <=> 5,10-Methenyltetrahydrofolate. 5,10-Methylenetetrahydrofolate + NADP+ <=> 5,10-Methenyltetrahydrofolate + NADPH (R01220, EC 1.5.1.5). Catalysed by methylenetetrahydrofolate dehydrogenase (NADP+) / methenyltetrahydrofolate cyclohydrolase: BW23_2776.
3) 5,10-Methenyltetrahydrofolate <=> 10-Formyltetrahydrofolate. 5,10-Methenyltetrahydrofolate + H2O <=> 10-Formyltetrahydrofolate + H+ (R01655, EC 3.5.4.9). Catalysed by methylenetetrahydrofolate dehydrogenase (NADP+) / methenyltetrahydrofolate cyclohydrolase: BW23_2776.
4) 10-Formyltetrahydrofolate <=> Tetrahydrofolate. Reaction R00943. No gene is listed for this step.

[Reaction sequence 96 (genes listed for only part of it)]
1) Pyruvate <=> (R)-2-Methylmalate. Reaction R07399. No gene is listed for this step.
2) (R)-2-Methylmalate <=> 2-Methylmaleate. (R)-2-Methylmalate <=> 2-Methylmaleate + H2O (R03896, EC 4.2.1.35). Catalysed by 3-isopropylmalate/(R)-2-methylmalate dehydratase large subunit: leuC; 3-isopropylmalate/(R)-2-methylmalate dehydratase small subunit: leuD.
3) 2-Methylmaleate <=> D-erythro-3-Methylmalate. 2-Methylmaleate + H2O <=> D-erythro-3-Methylmalate (R03898, EC 4.2.1.35). Catalysed by 3-isopropylmalate/(R)-2-methylmalate dehydratase large subunit: leuC; 3-isopropylmalate/(R)-2-methylmalate dehydratase small subunit: leuD.
4) D-erythro-3-Methylmalate <=> 2-Oxobutanoate. 2-Oxobutanoate + CO2 + NADH + H+ <=> D-erythro-3-Methylmalate + NAD+ (R00994, EC 1.1.1.85). Catalysed by 3-isopropylmalate dehydrogenase: leuB.

[Reaction sequence 97 (genes listed for only part of it)]
1) UDP-glucose <=> UDP-glucuronate. UDP-glucose + H2O + 2 NAD+ <=> UDP-glucuronate + 2 NADH + 2 H+ (R00286, EC 1.1.1.22). Catalysed by UDPglucose 6-dehydrogenase: BW23_4574, BW23_683.
2) UDP-glucuronate <=> UDP-L-Ara4O. Reaction R07658. No gene is listed for this step.
3) UDP-L-Ara4O <=> UDP-L-Ara4N. Reaction R07659. No gene is listed for this step.
4) UDP-L-Ara4N <=> UDP-L-Ara4FN. Reaction R07660. No gene is listed for this step.
5) UDP-L-Ara4FN <=> Undecaprenyl phosphate alpha-L-Ara4FN. UDP-L-Ara4FN + di-trans,poly-cis-Undecaprenyl phosphate <=> Undecaprenyl phosphate alpha-L-Ara4FN + UDP (R07661, EC 2.4.2.53). Catalysed by undecaprenyl-phosphate 4-deoxy-4-formamido-L-arabinose transferase: BW23_3132.
6) Undecaprenyl phosphate alpha-L-Ara4FN <=> Undecaprenyl phosphate alpha-L-Ara4N. Undecaprenyl phosphate alpha-L-Ara4FN + H2O <=> Undecaprenyl phosphate alpha-L-Ara4N + Formate (R07662, EC 3.5.1.-). Catalysed by undecaprenyl phosphate-alpha-L-ara4FN deformylase: BW23_3129.

[Reaction sequence 98 (genes listed for only part of it)]
1) 5-(2-Hydroxyethyl)-4-methylthiazole <=> 4-Methyl-5-(2-phosphooxyethyl)thiazole. Reaction R04448. No gene is listed for this step.
2) New starting compound: 4-Amino-5-hydroxymethyl-2-methylpyrimidine <=> 4-Amino-2-methyl-5-(phosphooxymethyl)pyrimidine. ATP + 4-Amino-5-hydroxymethyl-2-methylpyrimidine <=> ADP + 4-Amino-2-methyl-5-(phosphooxymethyl)pyrimidine (R03471, EC 2.7.1.49). Catalysed by hydroxymethylpyrimidine/phosphomethylpyrimidine kinase: thiD, BW23_879.
3) 4-Amino-2-methyl-5-(phosphooxymethyl)pyrimidine <=> 4-Amino-5-hydroxymethyl-2-methylpyrimidine diphosphate. Reaction R04509 (thiD, BW23_879), as in step 7 of reaction sequence 86.
4) 4-Amino-5-hydroxymethyl-2-methylpyrimidine diphosphate + 4-Methyl-5-(2-phosphooxyethyl)thiazole <=> Thiamin monophosphate. 4-Amino-5-hydroxymethyl-2-methylpyrimidine diphosphate + 4-Methyl-5-(2-phosphooxyethyl)thiazole <=> Diphosphate + Thiamin monophosphate (R03223, EC 2.5.1.3). Catalysed by thiamine-phosphate pyrophosphorylase: BW23_1339, BW23_4617.

[Reaction sequence 99 (genes listed for only part of it)]
1) Dimethylallyl diphosphate + Isopentenyl diphosphate <=> Geranyl diphosphate. Dimethylallyl diphosphate + Isopentenyl diphosphate <=> Diphosphate + Geranyl diphosphate (R01658, EC 2.5.1.1). Catalysed by farnesyl diphosphate synthase: BW23_4645.
2) Geranyl diphosphate + Isopentenyl diphosphate <=> trans,trans-Farnesyl diphosphate. Geranyl diphosphate + Isopentenyl diphosphate <=> Diphosphate + trans,trans-Farnesyl diphosphate (R02003, EC 2.5.1.10). Catalysed by farnesyl diphosphate synthase: BW23_4645.
3) trans,trans-Farnesyl diphosphate + Isopentenyl diphosphate <=> Geranylgeranyl diphosphate. Reaction R02061. No gene is listed for this step.

[Reaction sequence 100 (genes listed for only part of it)]
1) D-Galactose <=> alpha-D-Galactose (R10619, EC 5.1.3.3). Catalysed by aldose 1-epimerase: BW23_1112, BW23_6291.
2) alpha-D-Galactose <=> alpha-D-Galactose 1-phosphate. Reaction R01092. No gene is listed for this step.
3) alpha-D-Galactose 1-phosphate + UDP-glucose <=> UDP-alpha-D-galactose + D-Glucose 1-phosphate. Reaction R00955. No gene is listed for this step.
4) UDP-alpha-D-galactose <=> UDP-glucose. UDP-glucose <=> UDP-alpha-D-galactose (R00291, EC 5.1.3.2). Catalysed by UDP-glucose 4-epimerase: galE (BW23_837).

[Reaction sequence 101 (genes listed for only part of it)]
1) Sedoheptulose 7-phosphate <=> D-glycero-alpha-D-manno-Heptose 7-phosphate (R09769, EC 5.3.1.28). Catalysed by D-sedoheptulose 7-phosphate isomerase: BW23_1467.
2) D-glycero-alpha-D-manno-Heptose 7-phosphate <=> D-glycero-alpha-D-manno-Heptose 1,7-bisphosphate. Reaction R09770. No gene is listed for this step.
3) D-glycero-alpha-D-manno-Heptose 1,7-bisphosphate <=> D-glycero-alpha-D-manno-Heptose 1-phosphate. D-glycero-alpha-D-manno-Heptose 1,7-bisphosphate + H2O <=> D-glycero-alpha-D-manno-Heptose 1-phosphate + Orthophosphate (R09771, EC 3.1.3.83). Catalysed by D-glycero-D-manno-heptose 1,7-bisphosphate phosphatase: BW23_2196.
4) D-glycero-alpha-D-manno-Heptose 1-phosphate <=> GDP-D-glycero-alpha-D-manno-heptose. Reaction R09772. No gene is listed for this step.

[Reaction sequence 102 (genes listed for only part of it)]
1) S,S-Dimethyl-beta-propiothetin <=> 3-(Methylthio)propanoate. Reaction R10333. No gene is listed for this step.
2) 3-(Methylthio)propanoate <=> 3-(Methylthio)propanoyl-CoA. ATP + 3-(Methylthio)propanoate + CoA <=> AMP + Diphosphate + 3-(Methylthio)propanoyl-CoA (R10820, EC 6.2.1.44). Catalysed by 3-(methylthio)propionyl---CoA ligase: BW23_3084, BW23_5105.
3) 3-(Methylthio)propanoyl-CoA <=> 3-(Methylthio)acryloyl-CoA. 3-(Methylthio)propanoyl-CoA + Acceptor <=> 3-(Methylthio)acryloyl-CoA + Reduced acceptor (R11130, EC 1.3.99.41). Catalysed by 3-(methylsulfanyl)propanoyl-CoA dehydrogenase: BW23_2173, BW23_6258, BW23_670.
4) 3-(Methylthio)acryloyl-CoA <=> Methanethiol + Acetaldehyde. Reaction R10936. No gene is listed for this step.

[Further reactions]
* (25R)-3alpha,7alpha,12alpha-Trihydroxy-5beta-cholestan-26-oyl-CoA <=> (25S)-3alpha,7alpha,12alpha-Trihydroxy-5beta-cholestan-26-oyl-CoA (R08734, EC 5.1.99.4). Catalysed by alpha-methylacyl-CoA racemase: BW23_3898.
* (25R)-3alpha,7alpha-Dihydroxy-5beta-cholestanoyl-CoA <=> (25S)-3alpha,7alpha-Dihydroxy-5beta-cholestanoyl-CoA (R08739, EC 5.1.99.4). Catalysed by alpha-methylacyl-CoA racemase: BW23_3898.
* 3-Oxopropanoate <=> 3-Hydroxypropanoate. 3-Hydroxypropanoate + NADP+ <=> 3-Oxopropanoate + NADPH + H+ (R09289, EC 1.1.1.-). Catalysed by 3-hydroxypropanoate dehydrogenase: BW23_5516; 3-hydroxy acid dehydrogenase / malonic semialdehyde reductase: BW23_936.
* 3-Hydroxypropionyl-CoA <=> Propenoyl-CoA. 3-Hydroxypropionyl-CoA <=> Propenoyl-CoA + H2O (R03045, EC 4.2.1.17). Catalysed by enoyl-CoA hydratase: BW23_1205.
* 3-Methylfumaryl-CoA <=> (3S)-Citramalyl-CoA. 3-Methylfumaryl-CoA + H2O <=> (3S)-Citramalyl-CoA (R09282, EC 4.2.1.153). Catalysed by 3-methylfumaryl-CoA hydratase: BW23_6273.
* trans,trans-Farnesyl diphosphate <=> Presqualene diphosphate. 2 trans,trans-Farnesyl diphosphate <=> Diphosphate + Presqualene diphosphate (R00702, EC 2.5.1.21). Catalysed by farnesyl-diphosphate farnesyltransferase: BW23_5074.
* Presqualene diphosphate <=> Squalene. Presqualene diphosphate + NADPH + H+ <=> Diphosphate + Squalene + NADP+ (R02872, EC 2.5.1.21). Catalysed by farnesyl-diphosphate farnesyltransferase: BW23_5074.
* 2-Hydroxymuconate <=> gamma-Oxalocrotonate (R03966, EC 5.3.2.6). Catalysed by 4-oxalocrotonate tautomerase: BW23_4622, dmpI (BW23_5459).
* 2-Hydroxy-5-methyl-cis,cis-muconate <=> 2-Oxo-5-methyl-cis-muconate (R05389, EC 5.3.2.6). Catalysed by 4-oxalocrotonate tautomerase: BW23_4622, dmpI.
* 3-Oxo-OPC8-CoA <=> OPC6-CoA. OPC6-CoA + Acetyl-CoA <=> CoA + 3-Oxo-OPC8-CoA (R07891, EC 2.3.1.16). Catalysed by acetyl-CoA acyltransferase: BW23_3087, BW23_2175.
* 3-Oxo-OPC6-CoA <=> OPC4-CoA. OPC4-CoA + Acetyl-CoA <=> CoA + 3-Oxo-OPC6-CoA (R07895, EC 2.3.1.16). Catalysed by acetyl-CoA acyltransferase: BW23_3087, BW23_2175.
* 3-Oxo-OPC4-CoA <=> (+)-7-Isojasmonic acid CoA. (+)-7-Isojasmonic acid CoA + Acetyl-CoA <=> CoA + 3-Oxo-OPC4-CoA (R07899, EC 2.3.1.16). Catalysed by acetyl-CoA acyltransferase: BW23_3087, BW23_2175.
* Acetoacetyl-CoA <=> (R)-3-Hydroxybutanoyl-CoA. (R)-3-Hydroxybutanoyl-CoA + NADP+ <=> Acetoacetyl-CoA + NADPH + H+ (R01977, EC 1.1.1.36). Catalysed by acetoacetyl-CoA reductase: phbB (BW23_2121), phbB-1 (BW23_3196), phbB (BW23_6081).
* 2-Oxoglutarate <=> L-Glutamate. L-Glutamate + NADP+ + H2O <=> 2-Oxoglutarate + Ammonia + NADPH + H+ (R00248, EC 1.4.1.13, 1.4.1.3). Catalysed by glutamate dehydrogenase (NAD(P)+): BW23_1067; glutamate synthase (NADPH) large chain: BW23_1347; glutamate synthase (NADPH) small chain: gltD (BW23_1346).
* D-Erythrose 4-phosphate + Glycerone phosphate <=> Sedoheptulose 1,7-bisphosphate. Sedoheptulose 1,7-bisphosphate <=> Glycerone phosphate + D-Erythrose 4-phosphate (R01829, EC 4.1.2.13). Catalysed by fructose-bisphosphate aldolase, class I: BW23_3484; fructose-bisphosphate aldolase, class II: fba.
* 5'-Methylthioadenosine <=> 5-Methylthio-D-ribose. 5'-Methylthioadenosine + H2O <=> Adenine + 5-Methylthio-D-ribose (R01401, EC 3.2.2.9). Catalysed by adenosylhomocysteine nucleosidase: mtnN (BW23_303).
* 5'-Methylthioadenosine <=> S-Methyl-5-thio-D-ribose 1-phosphate. 5'-Methylthioadenosine + Orthophosphate <=> Adenine + S-Methyl-5-thio-D-ribose 1-phosphate (R01402, EC 2.4.2.28). Catalysed by purine-nucleoside/S-methyl-5'-thioadenosine phosphorylase / adenosine deaminase: BW23_3193.
* 4-Methylthio-2-oxobutanoic acid <=> L-Methionine. 4-Methylthio-2-oxobutanoic acid + L-Glutamate <=> L-Methionine + 2-Oxoglutarate (R07396, EC 2.6.1.57). Catalysed by aromatic-amino-acid transaminase: BW23_2656, BW23_5147.
* Geranylgeranyl diphosphate <=> Prephytoene diphosphate. 2 Geranylgeranyl diphosphate <=> Diphosphate + Prephytoene diphosphate (R02065, EC 2.5.1.32). Catalysed by 15-cis-phytoene synthase: hpnD (BW23_3051).
* Prephytoene diphosphate <=> 15-cis-Phytoene. Prephytoene diphosphate <=> Diphosphate + 15-cis-Phytoene (R04218, EC 2.5.1.32). Catalysed by 15-cis-phytoene synthase: hpnD.
* trans-Anhydromevalonate 5-phosphate <=> Isopentenyl phosphate. trans-Anhydromevalonate 5-phosphate <=> Isopentenyl phosphate + CO2 (R12895, EC 4.1.1.126). Catalysed by flavin prenyltransferase: BW23_1239.
* Phosphoenolpyruvate <=> Pyruvate. ATP + Pyruvate <=> ADP + Phosphoenolpyruvate (R00200, EC 2.7.1.40). Catalysed by pyruvate kinase: pyk (BW23_2267).
* 5-Oxopentanoate <=> Glutarate. 5-Oxopentanoate + NAD+ + H2O <=> Glutarate + NADH + H+ (R02401, EC 1.2.1.20). Catalysed by succinate-semialdehyde dehydrogenase / glutarate-semialdehyde dehydrogenase: gabD, BW23_5267, BW23_5958.
* Glutarate <=> Glutaryl-CoA. Glutarate + Succinyl-CoA <=> Glutaryl-CoA + Succinate (R13035, EC 2.8.3.-). Catalysed by glutaryl-CoA transferase: BW23_333.
* Glutaryl-CoA <=> Crotonoyl-CoA. Glutaryl-CoA + Electron-transferring flavoprotein <=> Crotonoyl-CoA + Reduced electron-transferring flavoprotein + CO2 (R02488, EC 1.3.8.6). Catalysed by glutaryl-CoA dehydrogenase: BW23_924.
* Chorismate <=> Isochorismate (R01717, EC 5.4.4.2). Catalysed by isochorismate synthase: dhbC (BW23_194).
* L-Lysine <=> D-Lysine (R00460, EC 5.1.1.10). Catalysed by amino-acid racemase: BW23_2773.
* D-Lysine <=> 6-Amino-2-oxohexanoate (R13034). Catalysed by D-lysine oxidase: BW23_3441.
* Delta1-Piperideine-2-carboxylate <=> L-Pipecolate. L-Pipecolate + NADP+ <=> Delta1-Piperideine-2-carboxylate + NADPH + H+ (R02203, EC 1.5.1.1, 1.5.1.21). Catalysed by delta1-piperideine-2-carboxylate reductase: BW23_4935; 1-piperideine-2-carboxylate/1-pyrroline-2-carboxylate reductase [NAD(P)H]: BW23_5154.
* L-2-Aminoadipate 6-semialdehyde <=> L-2-Aminoadipate (R13037). Catalysed by L-aminoadipate-semialdehyde dehydrogenase: BW23_3688.
* L-2-Aminoadipate <=> 2-Oxoadipate. L-2-Aminoadipate + 2-Oxoglutarate <=> 2-Oxoadipate + L-Glutamate (R01939, EC 2.6.1.39). Catalysed by 2-aminoadipate transaminase: BW23_2513, BW23_4263.
* Hydroxypyruvate <=> D-Glycerate. D-Glycerate + NAD+ <=> Hydroxypyruvate + NADH + H+ (R01388, EC 1.1.1.81). Catalysed by glyoxylate/hydroxypyruvate/2-ketogluconate reductase: ghrB (BW23_3253), BW23_627; glyoxylate/hydroxypyruvate reductase: BW23_1925, BW23_5961.
* D-Glycerate <=> 2-Phospho-D-glycerate. D-Glycerate + ATP <=> 2-Phospho-D-glycerate + ADP (R08572, EC 2.7.1.165). Catalysed by glycerate 2-kinase: BW23_3064.
* 2-Phosphoglycolate <=> Glycolate. 2-Phosphoglycolate + H2O <=> Glycolate + Orthophosphate (R01334, EC 3.1.3.18). Catalysed by phosphoglycolate phosphatase: gph (BW23_1214), BW23_3311, BW23_5699, BW23_618.
* Glycolate + Oxygen <=> Glyoxylate + Hydrogen peroxide (R00475, EC 1.1.3.15). Catalysed by glycolate dehydrogenase FAD-linked subunit: BW23_1004; glycolate dehydrogenase FAD-binding subunit: BW23_1005; glycolate dehydrogenase iron-sulfur subunit: BW23_1006.
* Glyoxylate + L-Glutamate <=> 2-Oxoglutarate + Glycine. Glycine + 2-Oxoglutarate <=> Glyoxylate + L-Glutamate (R00372, EC 2.6.1.-). Catalysed by 2-aminoadipate transaminase: BW23_2513, BW23_4263.
* Glyoxylate <=> Glycine. L-Alanine + Glyoxylate <=> Pyruvate + Glycine (R00369, EC 2.6.1.-). Catalysed by 2-aminoadipate transaminase: BW23_2513, BW23_4263.
* Hydroxypyruvate <=> D-Glycerate. D-Glycerate + NADP+ <=> Hydroxypyruvate + NADPH + H+ (R01392, EC 1.1.1.79, 1.1.1.81). Catalysed by glyoxylate/hydroxypyruvate/2-ketogluconate reductase: ghrB, BW23_627; glyoxylate/hydroxypyruvate reductase: BW23_1925, BW23_5961.
* Uridine <=> alpha-D-Ribose 1-phosphate. Uridine + Orthophosphate <=> Uracil + alpha-D-Ribose 1-phosphate (R01876, EC 2.4.2.2). Catalysed by purine/pyrimidine-nucleoside phosphorylase: BW23_5375.
* D-Ribulose 1-phosphate <=> Glycerone phosphate. D-Ribulose 1-phosphate <=> Glycerone phosphate + Glycolaldehyde (R12696, EC 4.1.2.17). Catalysed by L-fuculose-phosphate aldolase: BW23_3961.
* Demethylmenaquinol <=> Menaquinol. Demethylmenaquinol + S-Adenosyl-L-methionine <=> Menaquinol + S-Adenosyl-L-homocysteine (R09736, EC 2.1.1.163). Catalysed by demethylmenaquinone methyltransferase / 2-methoxy-6-polyprenyl-1,4-benzoquinol methylase: BW23_2162.
* D-Xylulose <=> D-Xylulose 5-phosphate. ATP + D-Xylulose <=> ADP + D-Xylulose 5-phosphate (R01639, EC 2.7.1.17). Catalysed by xylulokinase: BW23_2289, xylB (BW23_2303), xylB (BW23_6287).
* trans-Cinnamate <=> cis-3-(3-Carboxyethenyl)-3,5-cyclohexadiene-1,2-diol. trans-Cinnamate + Oxygen + NADH + H+ <=> cis-3-(3-Carboxyethenyl)-3,5-cyclohexadiene-1,2-diol + NAD+ (R06783, EC 1.14.12.19). Catalysed by 3-phenylpropionate/trans-cinnamate dioxygenase ferredoxin reductase component: BW23_5495; 3-phenylpropionate/trans-cinnamate dioxygenase ferredoxin component: BW23_5507.
* trans-3-Hydroxycinnamate <=> trans-2,3-Dihydroxycinnamate. trans-3-Hydroxycinnamate + Oxygen + NADH + H+ <=> trans-2,3-Dihydroxycinnamate + H2O + NAD+ (R06787, EC 1.14.13.127). Catalysed by 3-(3-hydroxy-phenyl)propionate hydroxylase: BW23_920.
* (GlcNAc)4 (Man)3 (Asn)1 <=> (GlcNAc)5 (Man)3 (Asn)1. UDP-N-acetyl-D-glucosamine + G00015 <=> UDP + G00019 (R05986, EC 2.4.1.144). Catalysed by beta-1,4-mannosyl-glycoprotein beta-1,4-N-acetylglucosaminyltransferase: BW23_1298.
* Tetracycline <=> Chlortetracycline. Tetracycline + FADH2 + Cl- + Oxygen + H+ <=> Chlortetracycline + FAD + 2 H2O (R11478, EC 1.14.19.49). Catalysed by tetracycline 7-halogenase / FADH2 O2-dependent halogenase: BW23_5780.
* 3,4-Dihydroxy-L-phenylalanine <=> 4,5-seco-Dopa. 3,4-Dihydroxy-L-phenylalanine + Oxygen <=> 4,5-seco-Dopa (R08836, EC 1.13.11.-). Catalysed by 4,5-DOPA dioxygenase extradiol: BW23_1240.
* Coproporphyrin III <=> Fe-coproporphyrin III. Fe-coproporphyrin III + 2 H+ <=> Coproporphyrin III + Fe2+ (R11329, EC 4.99.1.9). Catalysed by protoporphyrin/coproporphyrin ferrochelatase: hemH.
* Pyruvate <=> L-Alanine. L-Alanine + 2-Oxoglutarate <=> Pyruvate + L-Glutamate (R00258, EC 2.6.1.2). Catalysed by alanine-synthesizing transaminase: BW23_3137.
* N-Acetyl-L-citrulline <=> L-Citrulline. N-Acetyl-L-citrulline + H2O <=> Acetate + L-Citrulline (R09107, EC 3.5.1.16). Catalysed by acetylornithine deacetylase: argE.
* Anthraniloyl-CoA <=> 2-Methylquinolin-4-ol. Anthraniloyl-CoA + 2 Malonyl-CoA <=> 2-Methylquinolin-4-ol + 3 CO2 + 3 CoA (R12049, EC 2.3.1.-). Catalysed by acyl carrier protein: BW23_2133, BW23_427, BW23_428, acpP (BW23_607), BW23_6188.
* Indoleglycerol phosphate <=> Indole. Indoleglycerol phosphate <=> Indole + D-Glyceraldehyde 3-phosphate (R02340, EC 4.2.1.20). Catalysed by tryptophan synthase alpha chain: trpA; tryptophan synthase beta chain: trpB.
* Acetate <=> Acetyl-CoA. ATP + Acetate + CoA <=> AMP + Diphosphate + Acetyl-CoA (R00235, EC 6.2.1.1). Catalysed by acetyl-CoA synthetase: acs (BW23_2675), BW23_3395, BW23_403, acs (BW23_5613), BW23_6237.
* 5,10-Methylenetetrahydrofolate <=> 5-Methyltetrahydrofolate. 5-Methyltetrahydrofolate + NAD+ <=> 5,10-Methylenetetrahydrofolate + NADH + H+ (R07168, EC 1.5.1.54). Catalysed by methylenetetrahydrofolate reductase (NADH): metF (BW23_1482).
* L-4-Hydroxyphenylglycine + L-Arginine + L-Serine <=> Nocardicin G. 5 ATP + 3 L-4-Hydroxyphenylglycine + L-Arginine + L-Serine + H2O <=> 5 AMP + 5 Diphosphate + Nocardicin G + L-4-Hydroxyphenylglycyl-L-arginine (R10880). Catalysed by MbtH protein: BW23_95.
* 2-Dehydro-3-deoxy-D-gluconate <=> 2-Dehydro-3-deoxy-6-phospho-D-gluconate. ATP + 2-Dehydro-3-deoxy-D-gluconate <=> ADP + 2-Dehydro-3-deoxy-6-phospho-D-gluconate (R01541, EC 2.7.1.45). Catalysed by 2-dehydro-3-deoxygluconokinase: BW23_3203, BW23_3251.
* D-Glyceraldehyde 3-phosphate <=> 3-Phospho-D-glycerate. D-Glyceraldehyde 3-phosphate + NADP+ + H2O <=> 3-Phospho-D-glycerate + NADPH + H+ (R01058, EC 1.2.1.9). Catalysed by glyceraldehyde-3-phosphate dehydrogenase (NADP+): BW23_4245.
* 5-Aminopentanal <=> 5-Aminopentanoate. 5-Aminopentanal + NAD+ + H2O <=> 5-Aminopentanoate + NADH + H+ (R12215, EC 1.2.1.19). Catalysed by aminobutyraldehyde dehydrogenase: BW23_6326.
* Phosphoenolpyruvate <=> 3-Phosphonopyruvate (R00661, EC 5.4.2.9). Catalysed by phosphoenolpyruvate phosphomutase: aepX (BW23_4919).
* 3-Phosphonopyruvate <=> Phosphonoacetaldehyde. 3-Phosphonopyruvate <=> Phosphonoacetaldehyde + CO2 (R04053, EC 4.1.1.82). Catalysed by phosphonopyruvate decarboxylase: aepY (BW23_4918).
* Thiamin monophosphate <=> Thiamine. Thiamin monophosphate + H2O <=> Thiamine + Orthophosphate (R02135, EC 3.1.3.100). Catalysed by ribosome biogenesis GTPase / thiamine phosphate phosphatase: rsgA (BW23_657).
* 2-trans,6-trans-Farnesal <=> Farnesoic acid. 2-trans,6-trans-Farnesal + NAD+ + H2O <=> Farnesoic acid + NADH + H+ (R08146, EC 1.2.1.3). Catalysed by aldehyde dehydrogenase (NAD+): BW23_2466, BW23_3223, BW23_5972.
* Naphthalene <=> cis-1,2-Dihydronaphthalene-1,2-diol. Naphthalene + Oxygen + NADH + H+ <=> cis-1,2-Dihydronaphthalene-1,2-diol + NAD+ (R02968, EC 1.14.12.12). Catalysed by naphthalene 1,2-dioxygenase ferredoxin component: ndoA (BW23_5817).
* Nicotinate <=> 6-Hydroxynicotinate. Nicotinate + H2O + 2 Ferricytochrome <=> 6-Hydroxynicotinate + 2 Ferrocytochrome + 2 H+ (R09473, EC 1.17.2.1). Catalysed by nicotinate dehydrogenase subunit A: BW23_3; nicotinate dehydrogenase subunit B: BW23_4, BW23_4786.
* L-Threonine <=> 2-Oxobutanoate. L-Threonine <=> 2-Oxobutanoate + Ammonia (R00996, EC 4.3.1.19). Catalysed by threonine dehydratase: ilvA, psdht; L-serine/L-threonine ammonia-lyase: BW23_482.
* (Gal)1 (GlcNAc)2 (S)1 <=> (Gal)1 (GlcNAc)1 (S)1. G13074 + H2O <=> G01391 + N-Acetyl-D-glucosamine (R07809, EC 3.2.1.52). Catalysed by hexosaminidase: chb (BW23_2064).
* (Gal)1 (GlcNAc)2 (S)2 <=> (Gal)1 (GlcNAc)1 (S)1. G13073 + H2O <=> G01391 + N-Acetyl-D-glucosamine 6-sulfate (R07810, EC 3.2.1.52). Catalysed by hexosaminidase: chb.
* S-Adenosyl-L-homocysteine <=> S-Ribosyl-L-homocysteine. S-Adenosyl-L-homocysteine + H2O <=> S-Ribosyl-L-homocysteine + Adenine (R00194, EC 3.2.2.9). Catalysed by adenosylhomocysteine nucleosidase: mtnN.
* L-Cystathionine <=> L-Cysteine. L-Cystathionine + H2O <=> L-Cysteine + Ammonia + 2-Oxobutanoate (R01001, EC 4.4.1.1). Catalysed by cystathionine gamma-lyase: BW23_5276.
* 7,8-Dihydroneopterin 3'-triphosphate <=> 6-Pyruvoyltetrahydropterin. 7,8-Dihydroneopterin 3'-triphosphate <=> 6-Pyruvoyltetrahydropterin + Triphosphate (R04286, EC 4.2.3.12). Catalysed by 6-pyruvoyltetrahydropterin/6-carboxytetrahydropterin synthase: queD.
* Ammonia <=> L-Glutamine. ATP + L-Glutamate + Ammonia <=> ADP + Orthophosphate + L-Glutamine (R00253, EC 6.3.1.2). Catalysed by glutamine synthetase: BW23_1892, BW23_2742, glnA (BW23_2759), glnA (BW23_3534).
* (2R)-3-Sulfolactate <=> 3-Sulfopyruvate. (2R)-3-Sulfolactate + NAD+ <=> 3-Sulfopyruvate + NADH + H+ (R07136, EC 1.1.1.37). Catalysed by malate dehydrogenase: mdh.
* L-Aspartate 4-semialdehyde <=> L-2,4-Diaminobutanoate. L-Glutamate + L-Aspartate 4-semialdehyde <=> 2-Oxoglutarate + L-2,4-Diaminobutanoate (R06977, EC 2.6.1.76). Catalysed by diaminobutyrate-2-oxoglutarate transaminase: BW23_5770.
* 3-Oxopropanoate <=> Acetyl-CoA. 3-Oxopropanoate + CoA + NAD+ <=> Acetyl-CoA + CO2 + NADH + H+ (R00705, EC 1.2.1.18, 1.2.1.27). Catalysed by malonate-semialdehyde dehydrogenase (acetylating) / methylmalonate-semialdehyde dehydrogenase: mmsA (BW23_1627), mmsA (BW23_3394), mmsA (BW23_4848), mmsA (BW23_5122).
* 3-Oxopropanoate <=> Acetyl-CoA. 3-Oxopropanoate + CoA + NADP+ <=> Acetyl-CoA + CO2 + NADPH + H+ (R00706, EC 1.2.1.18). Catalysed by malonate-semialdehyde dehydrogenase (acetylating) / methylmalonate-semialdehyde dehydrogenase: mmsA.
* 3-Aminopropanal <=> beta-Alanine. 3-Aminopropanal + NAD+ + H2O <=> beta-Alanine + NADH + H+ (R00904, EC 1.2.1.3). Catalysed by aldehyde dehydrogenase (NAD+): BW23_2466, BW23_3223, BW23_5972.
* 8-Amino-7-(carboxyamino)nonanoate <=> Dethiobiotin. 8-Amino-7-(carboxyamino)nonanoate + ATP <=> Dethiobiotin + ADP + Orthophosphate (R12934, EC 6.3.3.3). Catalysed by dethiobiotin synthetase: bioD.
* CDP-4-dehydro-6-deoxy-D-glucose <=> CDP-4-dehydro-3,6-dideoxy-D-glucose. CDP-4-dehydro-3,6-dideoxy-D-glucose + NAD+ + H2O <=> CDP-4-dehydro-6-deoxy-D-glucose + NADH + H+ (R03391, EC 1.17.1.1). Catalysed by CDP-4-dehydro-6-deoxyglucose reductase, E3: BW23_2396.
* CDP-4-dehydro-6-deoxy-D-glucose <=> CDP-4-dehydro-3,6-dideoxy-D-glucose. CDP-4-dehydro-3,6-dideoxy-D-glucose + NADP+ + H2O <=> CDP-4-dehydro-6-deoxy-D-glucose + NADPH + H+ (R03392, EC 1.17.1.1). Catalysed by CDP-4-dehydro-6-deoxyglucose reductase, E3: BW23_2396.
* L-Histidine <=> Hercynine. L-Histidine + 3 S-Adenosyl-L-methionine + H+ <=> Hercynine + 3 S-Adenosyl-L-homocysteine (R01169, EC 2.1.1.44). Catalysed by L-histidine Nalpha-methyltransferase: egtD (BW23_1684).
* 1D-myo-Inositol 3-phosphate <=> myo-Inositol. 1D-myo-Inositol 3-phosphate + H2O <=> myo-Inositol + Orthophosphate (R01187, EC 3.1.3.25). Catalysed by myo-inositol-1(or 4)-monophosphatase: BW23_2897.
* L-Tyrosine <=> 3,4-Dihydroxy-L-phenylalanine. L-Tyrosine + Oxygen <=> 3,4-Dihydroxy-L-phenylalanine + H2O (R00731, EC 1.14.18.1). Catalysed by tyrosinase: melO (BW23_4486), BW23_6019.
* (S)-Malate <=> Pyruvate + CO2. (S)-Malate + NADP+ <=> Pyruvate + CO2 + NADPH + H+ (R00216, EC 1.1.1.40). Catalysed by malate dehydrogenase (oxaloacetate-decarboxylating)(NADP+): BW23_1107, BW23_1442, BW23_5696.
* 1-Acyl-sn-glycerol 3-phosphate <=> Phosphatidate. Phosphatidate + CoA <=> 1-Acyl-sn-glycerol 3-phosphate + Acyl-CoA (R02241, EC 2.3.1.51). Catalysed by 1-acyl-sn-glycerol-3-phosphate acyltransferase: BW23_2195, BW23_871.
* (S)-1-Pyrroline-5-carboxylate <=> L-Proline. L-Proline + NAD+ <=> (S)-1-Pyrroline-5-carboxylate + NADH + H+ (R01248, EC 1.5.1.2). Catalysed by pyrroline-5-carboxylate reductase: proC.
* N6-Hydroxy-L-lysine <=> N6-Acetyl-N6-hydroxy-L-lysine. Acetyl-CoA + N6-Hydroxy-L-lysine <=> CoA + N6-Acetyl-N6-hydroxy-L-lysine (R03168, EC 2.3.1.102). Catalysed by acetyl CoA:N6-hydroxylysine acetyl transferase: BW23_82.
* dTDP-4-oxo-6-deoxy-D-glucose <=> dTDP-4-amino-4,6-dideoxy-D-galactose. dTDP-4-amino-4,6-dideoxy-D-galactose + 2-Oxoglutarate <=> dTDP-4-oxo-6-deoxy-D-glucose + L-Glutamate (R04438, EC 2.6.1.59). Catalysed by dTDP-4-amino-4,6-dideoxygalactose transaminase: wecE (BW23_1526).
* Prephenate <=> 3-(4-Hydroxyphenyl)pyruvate. Prephenate + NAD+ <=> 3-(4-Hydroxyphenyl)pyruvate + CO2 + NADH + H+ (R01728, EC 1.3.1.12). Catalysed by prephenate dehydrogenase: BW23_690.
* Prephenate <=> L-Arogenate. Oxaloacetate + L-Arogenate <=> L-Aspartate + Prephenate (R01731, EC 2.6.1.57). Catalysed by aromatic-amino-acid transaminase: BW23_2656, BW23_5147.
* Phthalate <=> cis-4,5-Dihydroxycyclohexa-1(6),2-diene-1,2-dicarboxylate. Phthalate + Oxygen + NADH + H+ <=> cis-4,5-Dihydroxycyclohexa-1(6),2-diene-1,2-dicarboxylate + NAD+ (R03630, EC 1.14.12.7). Catalysed by phthalate 4,5-dioxygenase: BW23_5728, BW23_5729.
* L-Ornithine <=> D-Ornithine (R00672, EC 5.1.1.10). Catalysed by amino-acid racemase: BW23_2773.
* L-Arogenate <=> L-Phenylalanine. L-Arogenate <=> L-Phenylalanine + H2O + CO2 (R00691, EC 4.2.1.51, 4.2.1.91). Catalysed by cyclohexadienyl dehydratase: BW23_1601; chorismate mutase / prephenate dehydratase: BW23_5830, pheA.
* UDP-glucuronate <=> UDP-D-xylose. UDP-glucuronate <=> UDP-D-xylose + CO2 (R01384, EC 4.1.1.35). Catalysed by UDP-glucuronate decarboxylase: BW23_1521, BW23_5771.
* N-Acylsphingosine <=> Glucosylceramide. UDP-glucose + N-Acylsphingosine <=> UDP + Glucosylceramide (R01497, EC 2.4.1.80). Catalysed by ceramide glucosyltransferase: BW23_560.
* Starch <=> D-Glucose 1-phosphate. Starch + Orthophosphate <=> Amylose + D-Glucose 1-phosphate (R02111, EC 2.4.1.1). Catalysed by 4-alpha-glucanotransferase: malQ (BW23_4995).
* D-Glucose 1-phosphate <=> D-Glucose 6-phosphate (R08639, EC 5.4.2.2). Catalysed by phosphomannomutase / phosphoglucomutase: BW23_833.
* Thiosulfate <=> Tetrathionate. 2 Thiosulfate + 2 Ferricytochrome c <=> Tetrathionate + 2 Ferrocytochrome c (R00029, EC 1.8.2.2). Catalysed by thiosulfate dehydrogenase: BW23_3624, BW23_3662.
* UDP-N-acetyl-alpha-D-glucosamine <=> UDP-N-acetyl-D-mannosamine (R00420, EC 5.1.3.14). Catalysed by UDP-N-acetylglucosamine 2-epimerase (non-hydrolysing): BW23_1692, BW23_5260.

Name of this pathway: Metabolic pathways - Burkholderia ubonensis
KEGG pathway bub01100
